One subsystem of 378_genome (pavan-kumar-s/community_modelling), a genome-scale metabolic model of an organism or community that the file does not name: 3 reactions and 2 genes.

1. L-Leucine:2-oxoglutarate aminotransferase, EC 2.6.1.6, 2.6.1.42
   2-Oxoglutarate + L-Leucine ⇌ L-Glutamate + 4MOP  (cytosol)
   Genes: NODE_1_1061718_1062914 or NODE_1_21632_22612

2. L-Valine:2-oxoglutarate aminotransferase, EC 2.6.1.6, 2.6.1.42
   2-Oxoglutarate + L-Valine ⇌ L-Glutamate + 3-Methyl-2-oxobutanoate  (cytosol)
   Genes: NODE_1_1061718_1062914 or NODE_1_21632_22612

3. L-Isoleucine:2-oxoglutarate aminotransferase, EC 2.6.1.6, 2.6.1.42
   2-Oxoglutarate + L-Isoleucine ⇌ L-Glutamate + 3MOP  (cytosol)
   Genes: NODE_1_1061718_1062914 or NODE_1_21632_22612

Genes: NODE_1_1061718_1062914, NODE_1_21632_22612

Subsystem: L-alanine biosynthesis I